Cysteine Metabolism in Paenibacillus antibioticophila GD11
Subsystem of EMBL GEMs Paenibacillus antibioticophila GD11, a genome-scale metabolic model of Paenibacillus antibioticophila GD11. It holds 13 reactions and 13 genes.
The model file names no subsystems; reactions are grouped by the subsystem or pathway that their identifiers have in BiGG, VMH, KEGG or MetaCyc, so a group may be only a fragment of its pathway.

1. Alanyl aminopeptidase (cys-gly) (AMPTASECG), EC 3.4.13.18
   Cys-Gly + H2O -> L-Cysteine + Glycine  (cytosol)
   Genes: WP_044480078.1

2. Cysteine synthase  Thiosulfate (AHSERL4), EC 2.5.1.47, 2.5.1.49, 4.2.99.8
   O-Acetyl-L-serine + Reduced thioredoxin + Thiosulfate <-> Acetate + L-Cysteine + H+ + Sulfite + Oxidized thioredoxin  (cytosol)
   Genes: WP_044482582.1

3. Cysteine Desulfhydrase (CYSDS), EC 4.4.1.8
   L-Cysteine + H2O -> Hydrogen sulfide + Ammonium + Pyruvate  (cytosol)
   Genes: WP_044477625.1

4. Cysteine synthase (CYSS), EC 2.5.1.65
   O-Acetyl-L-serine + Hydrogen sulfide -> Acetate + L-Cysteine + H+  (cytosol)
   Genes: WP_044480275.1 or WP_044482266.1 or WP_044482582.1

5. Cysteine desulfurase (CYSDSF)
   L-Cysteine -> L-Alanine + Sulfur  (cytosol)
   Genes: WP_044480078.1

6. Cysteine transaminase (CYSTA), EC 2.6.1.3
   2-Oxoglutarate + L-Cysteine <-> L-Glutamate + Mercaptopyruvate  (cytosol)
   Genes: WP_044480019.1

7. Cysteine synthase (CYSS_2), EC 2.5.1.47, 2.5.1.65
   O-Acetyl-L-serine + Hydrogen sulfide -> Acetate + L-Cysteine  (cytosol)
   Genes: WP_044482582.1

8. Sulfate adenyltransferase (SADT2), EC 2.7.7.4
   ATP + GTP + H2O + Sulfate -> Adenosine 5'-phosphosulfate + GDP + Phosphate + Diphosphate  (cytosol)
   Genes: WP_044482524.1

9. Adenylyl-sulfate kinase (ADSK), EC 2.7.1.25
   Adenosine 5'-phosphosulfate + ATP -> ADP + H+ + 3'-Phosphoadenylyl sulfate  (cytosol)
   Genes: WP_044477630.1

10. Phosphoadenylyl-sulfate reductase (thioredoxin) (PAPSR), EC 1.8.4.8
   3'-Phosphoadenylyl sulfate + Reduced thioredoxin -> 2 H+ + Adenosine 3',5'-bisphosphate + Sulfite + Oxidized thioredoxin  (cytosol)
   Genes: WP_044481884.1 or WP_044482493.1

11. 3',5'-bisphosphate nucleotidase (BPNT), EC 3.1.3.7
   H2O + Adenosine 3',5'-bisphosphate -> AMP + Phosphate  (cytosol)

12. Serine O-acetyltransferase (SERAT), EC 2.3.1.30
   Acetyl-CoA + L-Serine <-> O-Acetyl-L-serine + CoA  (cytosol)
   Genes: WP_044478865.1 or WP_044482545.1

13. O-acetyl-L-serine sulfhydrylase (SLCYSS), EC 2.5.1.47
   O-Acetyl-L-serine + Thiosulfate -> Acetate + S-Sulfo-L-cysteine  (cytosol)
   Genes: WP_044477625.1 or WP_044478351.1 or WP_044482582.1